EMBL GEMs Campylobacter fetus subsp testudinum 03 427: genome-scale metabolic model of Campylobacter fetus subsp testudinum 03 427
Built automatically with CarveMe from the RefSeq genome (Machado et al. 2018, PMID 30192979).

The model has 1110 reactions, 885 metabolites and 466 genes. Metabolites by compartment: cytosol 620, periplasm 152, extracellular space 113.
The model file names no subsystems; reactions are grouped by the subsystem or pathway that their identifiers have in BiGG, VMH, KEGG or MetaCyc, so a group may be only a fragment of its pathway.

Subsystems (reactions, genes):
- Exchange and demand reactions: 113, 0
- Transport, Inner Membrane: 97, 22
- Cofactor and Prosthetic Group Biosynthesis: 88, 76
- Glycerophospholipid metabolism: 78, 5
- Cell Envelope Biosynthesis: 69, 22
- Transport, Outer Membrane Porin: 62, 2
- Transport: 52, 48
- Nucleotide Salvage Pathway: 50, 25
- Transport, extracellular: 36, 19
- Lipopolysaccharide Biosynthesis / Recycling: 33, 17
- Inorganic Ion Transport and Metabolism: 33, 17
- Alternate Carbon Metabolism: 26, 20
- Membrane Lipid Metabolism: 26, 11
- Arginine and proline metabolism: 22, 18
- Transport, Outer Membrane: 20, 5
- Tyrosine, Tryptophan, and Phenylalanine Metabolism: 19, 18
- Purine and Pyrimidine Biosynthesis: 17, 17
- Methionine Metabolism: 16, 7
- Valine, leucine, and isoleucine metabolism: 15, 10
- Threonine and Lysine Metabolism: 13, 15
- Histidine metabolism: 11, 10
- Vitamins and Cofactor Biosynthesis: 10, 7
- Glycolysis / Gluconeogenesis: 10, 9
- Citric Acid Cycle: 8, 7
- Cysteine Metabolism: 8, 8
- Alanine and Aspartate Metabolism: 8, 7
- Glycine and Serine Metabolism: 8, 8
- Folate Metabolism: 8, 5
- Amino acids and related molecules: 7, 5
- Nitrogen metabolism: 6, 10
- Lysine metabolism: 6, 3
- Pentose phosphate pathway: 6, 7
- Oxidative Phosphorylation: 6, 5
- Glutamate metabolism: 6, 6
- 4 hydroxyphenylacetate catabolism: 5, 1
- Amino Acid Metabolism: 5, 4
- Anaplerotic Reactions: 5, 4
- Murein Biosynthesis: 4, 3
- Aromatic Compound degradation: 4, 0
- Fatty acid synthesis: 4, 4
- Fatty acid activation: 4, 1
- Energy Metabolism: 4, 1
- TCA cycle: 4, 7
- Reactions with no subsystem: 4, 2
- NAD Metabolism: 4, 2
- Tyrosine metabolism: 3, 1
- Pyruvate metabolism: 3, 3
- Riboflavin metabolism: 3, 3
- Lysine biosynthesis: 3, 2
- Murein Recycling: 3, 3
- Pyrimidine metabolism: 3, 2
- Folate biosynthesis: 3, 2
- Polyprenyl Metabolism: 3, 2
- Fatty Acid Metabolism: 3, 0
- Respiratory chain: 2, 8
- Glycerolipid Synthesis: 2, 1
- Nucleotide Metabolism: 2, 1
- Carbohydrates and related molecules: 2, 0
- Nitrite metabolism: 2, 2
- Methylglyoxal Metabolism: 2, 0
- Biomass and maintenance functions: 2, 2
- Gluconeogenesis: 2, 1
- Respiration: 2, 2
- Aminosugars metabolism: 1, 0
- Thiamine metabolism: 1, 1
- IMP Biosynthesis: 1, 1
- Stickland Reaction: 1, 1
- ROS Detoxification: 1, 1
- Secondary transporters: 1, 0
- UTP/CTP de novo Synthesis: 1, 1
- Fatty Acid Degradation: 1, 1
- Wood Ljungadhl Pathway: 1, 1
- Galactose metabolism: 1, 0
- Glyoxylate Metabolism: 1, 0
- Glyoxylate and dicarboxylate metabolism: 1, 1
- Butanoate metabolism: 1, 1
- Fructose and mannose metabolism: 1, 1
- Other: 1, 0
- Nitrate Reduction Pathway: 1, 0
- Aromatic Acid Breakdown: 1, 0
- Sulfur metabolism: 1, 0
- Nucleotides and nucleic acids: 1, 3
- Nucleotides: 1, 1
- Oxidoreduction of electron transfer metabolites: 1, 1
- FUM transport: 1, 2
- Glycine, serine, alanine, and threonine metabolism: 1, 0
- ATP-driven transport: 1, 5
- Nucleotide interconversion: 1, 1

Biomass reaction Biomass reaction: 0.000215957 10-Formyltetrahydrofolate + 0.497466 L-Alanine + 0.000215957 S-Adenosyl-L-methionine + 0.286451 L-Arginine + 0.233442 L-Asparagine + 0.233442 L-Aspartate + 52.4155 ATP + 0.00504062 Calcium + 0.00504062 Chloride + 0.000557809 Coenzyme A + 9.68419e-05 Co2+ + 0.129292 CTP + 0.000686609 Cu2+ + 0.0886878 L-Cysteine + 0.0253397 DATP + 0.0261638 DCTP + 0.0261638 DGTP + 0.0253397 DTTP + 0.000215957 Flavin adenine dinucleotide oxidized + 0.00650293 Fe2+ + 0.00756142 Fe3+ + 0.254849 L-Glutamine + 0.254849 L-Glutamate + 0.59329 Glycine + 0.208303 GTP + 47.0666 H2O + 0.0917461 L-Histidine + 0.281354 L-Isoleucine + 0.189029 Potassium + 0.436303 L-Leucine + 0.332324 L-Lysine + 0.148832 L-Methionine + 0.00840103 Magnesium + 0.000215957 5,10-Methylenetetrahydrofolate + 0.000669178 Mn2+ + 9.68419e-05 Menaquinol 8 + 0.00177318 Nicotinamide adenine dinucleotide + 0.000432883 Nicotinamide adenine dinucleotide phosphate + 0.179414 L-Phenylalanine + 0.214074 L-Proline + 0.000215957 Pyridoxal 5'-phosphate + 0.000215957 Riboflavin + 0.208977 L-Serine + 0.004201 Sulfate + 0.000215957 5,6,7,8-Tetrahydrofolate + 0.000215957 Thiamine diphosphate + 0.245675 L-Threonine + 0.0550478 L-Tryptophan + 0.133541 L-Tyrosine + 0.0968419 Undecaprenyl-diphospho-N-acetylmuramoyl-(N-acetylglucosamine)-L-ala-D-glu-meso-2,6-diaminopimeloyl-D-ala-D-ala + 0.139553 UTP + 0.409798 L-Valine + 0.000330231 Zinc => 52.2462 ADP + 52.2462 H+ + 52.242 Phosphate + 0.749462 Diphosphate